Nucleotide Metabolism in Streptococcus cristatus AS 1 3089
Subsystem of EMBL GEMs Streptococcus cristatus AS 1 3089, a genome-scale metabolic model of Streptococcus cristatus AS 1 3089. It holds 4 reactions and 3 genes.
The model file names no subsystems; reactions are grouped by the subsystem or pathway that their identifiers have in BiGG, VMH, KEGG or MetaCyc, so a group may be only a fragment of its pathway.

1. Adenylate kinase (Inorganic triphosphate), EC 2.7.4.3
   AMP + Inorganic triphosphate ⇌ ADP + Diphosphate  (cytosol)
   Genes: WP_015604256.1

2. CMP deaminase, EC 3.5.4.12
   CMP + H+ + H2O → Ammonium + UMP  (cytosol)
   Genes: WP_015604489.1

3. CTP synthase  NH3, EC 6.3.4.2
   ATP + Ammonium + UTP → ADP + CTP + 2 H+ + Phosphate  (cytosol)

4. 5-Methylcytosine aminohydrolase, EC 3.5.4.1
   H+ + H2O + 5-Methylcytosine ⇌ Ammonium + Thymine  (cytosol)
   Genes: WP_041826839.1

Genes: WP_015604256.1, WP_015604489.1, WP_041826839.1